Vitamin B6 metabolism in Shigella flexneri CDC 796 83
Subsystem of AGORA2 Shigella flexneri CDC 796 83, a genome-scale metabolic model of Shigella flexneri CDC 796 83, version 2.01. It holds 14 reactions and 14 genes.

reaction | equation | compartment | EC | gene rule | PMID
Erythrose 4-phosphate dehydrogenase | D-Erythrose 4-phosphate + H2O + NAD+ <=> 4-Phospho-D-erythronate + 2 H+ + NADH | cytosol | 1.2.1.72 | 945360.3.2044.peg | -
Erythronate 4-phosphate (4per) dehydrogenase | 4-Phospho-D-erythronate + NAD+ <=> H+ + NADH + 2-Oxo-3-hydroxy-4-phosphobutanoate | cytosol | 1.1.1.290 | 945360.3.2518_4.peg or 945360.3.4032_3.peg | -
O-Phospho-4-hydroxy-L-threonine:2-oxoglutarate aminotransferase | L-glutamate + 2-Oxo-3-hydroxy-4-phosphobutanoate <=> 2-Oxoglutarate + O-Phospho-4-hydroxy-L-threonine | cytosol | 2.6.1.52 | 945360.3.3571.peg | -
4-Hydroxy-L-threonine synthase | H2O + O-Phospho-4-hydroxy-L-threonine => 4-Hydroxy-L-threonine + phosphate | cytosol | 4.2.3.1 | SGF_RS03380 | -
NAD-dependent threonine 4-phosphate dehydrogenase | NAD+ + O-Phospho-4-hydroxy-L-threonine <=> 2-Amino-3-oxo-4-phosphonooxybutyrate + H+ + NADH | cytosol | 1.1.1.262 | 945360.3.4888_6.peg | -
pyridoxine 5-phosphate synthase | 3-Amino-2-oxopropyl phosphate + 1-deoxy-D-xylulose 5-phosphate => 2 H2O + H+ + Pyridoxine 5-phosphate + phosphate | cytosol | 2.6.99.2 | 945360.3.1450.peg | -
Pyridoxine 5-Phosphate Oxidase | O2 + Pyridoxine 5-phosphate => Hydrogen peroxide + Pyridoxal 5-phosphate | cytosol | 1.4.3.5 | 945360.3.1536.peg | -
Pyridoxal 5-Phosphate Phosphatase | H2O + Pyridoxal 5-phosphate => phosphate + Pyridoxal | cytosol | 3.1.3.74 | 945360.3.3851_16.peg | -
Pyridoxal Kinase | ATP + Pyridoxal => ADP + H+ + Pyridoxal 5-phosphate | cytosol | 2.7.1.35 | 945360.3.1534_11.peg or 945360.3.2639_11.peg | -
pyridoxine 5-phosphate oxidase (anaerboic | NAD+ + Pyridoxine 5-phosphate => H+ + NADH + Pyridoxal 5-phosphate | cytosol | 1.4.3.5 | - | -
Pyridoxine biosynthesis glutamine amidotransferase | Glyceraldehyde 3-phosphate + L-glutamine + D-ribulose 5-phosphate(2-) => L-glutamate + 3 H2O + H+ + phosphate + Pyridoxal 5-phosphate | cytosol | 2.4.2.- | - | -
Pyridoxamine Kinase | ATP + Pyridoxamine => ADP + H+ + Pyridoxamine 5-phosphate | cytosol | 2.7.1.35 | SGF_RS09700 or SGF_RS14390 | -
Pyridoxamine 5-Phosphate Oxidase | H2O + O2 + Pyridoxamine 5-phosphate => Hydrogen peroxide + Ammonium + Pyridoxal 5-phosphate | cytosol | 1.4.3.5 | SGF_RS14380 | -
Pyridoxine Kinase | ATP + Pyridoxine => ADP + H+ + Pyridoxine 5-phosphate | cytosol | 2.7.1.35 | SGF_RS09700 or SGF_RS14390 | -